One subsystem of Shigella flexneri 2a str. 2457T (cnapy-org/metabolic-pathway-maps), a genome-scale metabolic model of Shigella flexneri 2a str. 2457T: 4 reactions and 6 genes.

1. N-Acetyl-D-galactosamine transport via PEP:Pyr PTS  (periplasm)
   N-Acetyl-D-galactosamine [periplasm] + Phosphoenolpyruvate [cytosol] -> N Acetyl D galactosamine 6 phosphate [cytosol] + Pyruvate [cytosol]
   Genes: agaE and agaV and agaW and agaF

2. D Galactosamine 6 phosphate isomerase
   N Acetyl D galactosamine 6 phosphate + H2O -> D Galactosamine 6 phosphate + Ammonium  (cytosol)
   Genes: agaI

3. N Acetyl D Galactosamine 6 phosphate isomerase, EC 3.5.99, 5.3.1.-
   D Galactosamine 6 phosphate + H2O -> Ammonium + D-Tagatose 6-phosphate  (cytosol)
   Genes: agaI

4. Raffinose hydrolase, EC 3.2.1.26
   H2O + Raffinose -> D-Fructose + Melibiose  (periplasm)
   Genes: S2470

Subsystem: Alternate Carbon source